Mergem of CHO translated to metanetx (mergem v1.1.0) (natJimenez/eukaryo_methods): glycine cleavage
Organism: an organism or community that the file does not name
3 reactions and 6 genes.

reaction | equation | compartment | EC | gene rule | PMID
H-Gcv-protein-(dihydrolipoyl)lysine:NAD+ oxidoreductase | a [glycine-cleavage complex H protein] N6-dihydrolipoyl-L-lysine + NAD+ <-> a [glycine-cleavage complex H protein] N6-[(R)-lipoyl]-L-lysine + NADH + H+ | cytosol | - | gp_EGV__NINE____SIX____FOUR____TWO____THREE______FOUR____SIX______ONE__ or gp_EGV__NINE____THREE____ONE____TWO____ZERO______FOUR____SIX______ONE__ | -
glycine decarboxylase | glycine + a [glycine-cleavage complex H protein] N6-[(R)-lipoyl]-L-lysine + H+ <-> a [glycine-cleavage complex H protein] N6-aminomethyldihydrolipoyl-L-lysine + CO2 | cytosol | - | gp_EGV__NINE____SEVEN____THREE____TWO____THREE______FOUR____SIX______ONE__ | -
aminomethyltransferase | a [glycine-cleavage complex H protein] N6-aminomethyldihydrolipoyl-L-lysine + a tetrahydrofolate <-> a [glycine-cleavage complex H protein] N6-dihydrolipoyl-L-lysine + a 5,10-methylenetetrahydrofolate + ammonium | cytosol | - | gp_EGV__NINE____THREE____FIVE____SIX____EIGHT______FOUR____SIX______ONE__ or gp_EGV__NINE____FOUR____ZERO____THREE____ONE______FOUR____SIX______ONE__ or gp_EGW__ZERO____EIGHT____NINE____THREE____EIGHT______FOUR____SIX______ONE__ | -